Central Metabolism in Alkaliphilus transvaalensis ATCC 700919
Subsystem of EMBL GEMs Alkaliphilus transvaalensis ATCC 700919, a genome-scale metabolic model of Alkaliphilus transvaalensis ATCC 700919. It holds 5 reactions and 11 genes.
The model file names no subsystems; reactions are grouped by the subsystem or pathway that their identifiers have in BiGG, VMH, KEGG or MetaCyc, so a group may be only a fragment of its pathway.

1. Isobutyryl-CoA mutase, EC 5.4.99.13
   Butanoyl-CoA <-> Isobutyryl-CoA  (cytosol)
   Genes: WP_026476984.1 and WP_026476985.1

2. Inositol 2-dehydrogenase, EC 1.1.1.18
   Myo-Inositol + NAD+ -> H+ + NADH + 2-Inosose  (cytosol)
   Genes: WP_026478008.1

3. 2-ketoglutarate ferredoxin oxidoreductase
   2-Oxoglutarate + CoA + Ferredoxin (oxidized form 4:2) -> CO2 + H+ + Succinyl-CoA + Ferredoxin (reduced form 4:2)  (cytosol)
   Genes: WP_026477907.1 and WP_026477908.1 and WP_026477909.1 and WP_034328442.1

4. 3-oxoacid CoA-transferase (Succinyl-CoA: acetoacetate), EC 2.8.3.5
   Acetoacetate + Succinyl-CoA -> Acetoacetyl-CoA + Succinate  (cytosol)
   Genes: WP_026476464.1 or WP_026476994.1 or WP_026477192.1 or (WP_026476994.1 and WP_026477192.1)

5. Pyruvate,phosphate dikinase., EC 2.7.9.1
   ATP + Phosphate + Pyruvate -> AMP + H+ + Phosphoenolpyruvate + Diphosphate  (cytosol)
   Genes: WP_026476315.1

Genes: WP_026476984.1, WP_026476985.1, WP_026478008.1, WP_026476464.1, WP_026476994.1, WP_026477192.1, WP_026477907.1, WP_026477908.1, WP_026477909.1, WP_034328442.1, WP_026476315.1